Cardiolipin Biosynthesis CL(18:1(9Z)/18:4(6Z,9Z,12Z,15Z)/18:1(9Z)/18:1(9Z)) (SMP0292446)

Organism: Mus musculus
Category: Metabolite Pathway / Metabolic

Summary
Cardiolipin (CL) is an important component of the inner mitochondrial membrane where it constitutes about 20% of the total lipid composition. It is essential for the optimal function of numerous enzymes that are involved in mitochondrial energy metabolism (Wikipedia). Cardiolipin biosynthesis occurs mainly in the mitochondria, but there also exists an alternative synthesis route for CDP-diacylglycerol that takes place in the endoplasmic reticulum. This second route may supplement this pathway. All membrane-localized enzymes are coloured dark green in the image. First, dihydroxyacetone phosphate (or glycerone phosphate) from glycolysis is used by the cytosolic enzyme glycerol-3-phosphate dehydrogenase [NAD(+)] to synthesize sn-glycerol 3-phosphate. Second, the mitochondrial outer membrane enzyme glycerol-3-phosphate acyltransferase esterifies an acyl-group to the sn-1 position of sn-glycerol 3-phosphate to form 1-acyl-sn-glycerol 3-phosphate (lysophosphatidic acid or LPA). Third, the enzyme 1-acyl-sn-glycerol-3-phosphate acyltransferase converts LPA into phosphatidic acid (PA or 1,2-diacyl-sn-glycerol 3-phosphate) by esterifying an acyl-group to the sn-2 position of the glycerol backbone. PA is then transferred to the inner mitochondrial membrane to continue cardiolipin synthesis. Fourth, magnesium-dependent phosphatidate cytidylyltransferase catalyzes the conversion of PA into CDP-diacylglycerol. Fifth, CDP-diacylglycerol--glycerol-3-phosphate 3-phosphatidyltransferase synthesizes phosphatidylglycerophosphate (PGP). Sixth, phosphatidylglycerophosphatase and protein-tyrosine phosphatase dephosphorylates PGP to form phosphatidylglycerol (PG). Last, cardiolipin synthase catalyzes the synthesis of cardiolipin by transferring a phosphatidyl group from a second CDP-diacylglycerol to PG. It requires a divalent metal cation cofactor.

References
PMID 3027100, PMID 3755721, PMID 3015943, PMID 1721057, PMID 16682971, PMID 16141072